Cardiolipin Biosynthesis CL(18:2(9Z,12Z)/18:0/22:5(4Z,7Z,10Z,13Z,16Z)/20:4(5Z,8Z,11Z,14Z)) (SMP0657252)

Organism: Rattus norvegicus
Category: Metabolite Pathway / Metabolic

Summary
Cardiolipin (CL) is an important component of the inner mitochondrial membrane where it constitutes about 20% of the total lipid composition. It is essential for the optimal function of numerous enzymes that are involved in mitochondrial energy metabolism (Wikipedia). Cardiolipin biosynthesis occurs mainly in the mitochondria, but there also exists an alternative synthesis route for CDP-diacylglycerol that takes place in the endoplasmic reticulum. This second route may supplement this pathway. All membrane-localized enzymes are coloured dark green in the image. First, dihydroxyacetone phosphate (or glycerone phosphate) from glycolysis is used by the cytosolic enzyme glycerol-3-phosphate dehydrogenase [NAD(+)] to synthesize sn-glycerol 3-phosphate. Second, the mitochondrial outer membrane enzyme glycerol-3-phosphate acyltransferase esterifies an acyl-group to the sn-1 position of sn-glycerol 3-phosphate to form 1-acyl-sn-glycerol 3-phosphate (lysophosphatidic acid or LPA). Third, the enzyme 1-acyl-sn-glycerol-3-phosphate acyltransferase converts LPA into phosphatidic acid (PA or 1,2-diacyl-sn-glycerol 3-phosphate) by esterifying an acyl-group to the sn-2 position of the glycerol backbone. PA is then transferred to the inner mitochondrial membrane to continue cardiolipin synthesis. Fourth, magnesium-dependent phosphatidate cytidylyltransferase catalyzes the conversion of PA into CDP-diacylglycerol. Fifth, CDP-diacylglycerol--glycerol-3-phosphate 3-phosphatidyltransferase synthesizes phosphatidylglycerophosphate (PGP). Sixth, phosphatidylglycerophosphatase and protein-tyrosine phosphatase dephosphorylates PGP to form phosphatidylglycerol (PG). Last, cardiolipin synthase catalyzes the synthesis of cardiolipin by transferring a phosphatidyl group from a second CDP-diacylglycerol to PG. It requires a divalent metal cation cofactor.

References
PMID 15057822, PMID 22673903, PMID 15489334, PMID 15632090